# Valine, leucine and isoleucine degradation - Buchnera aphidicola (Cinara tujafilina)
KEGG pathway baj00280
Organism: Buchnera aphidicola (Cinara tujafilina) (Prokaryotes > Bacteria > Enterobacteria > Buchnera)
The steps and any description are KEGG's general ones. This genome's genes are matched to them by orthology.
Only part of this genome's gene assignments is listed here.
Class: Metabolism > Amino acid metabolism

Reactions
Enzyme N6-(dihydrolipoyl)lysine => Enzyme N6-(lipoyl)lysine. Enzyme N6-(dihydrolipoyl)lysine + NAD+ <=> Enzyme N6-(lipoyl)lysine + NADH + H+ (R07618, EC 1.8.1.4). Catalysed by dihydrolipoyl dehydrogenase: lpdA (BCTU_137).
